Organism: Rattus norvegicus
Category: Metabolic

## Reactions
1. NADH + Dihydroxyacetone phosphate + Hydrogen Ion => NAD + Glycerol 3-phosphate; catalysed by Glycerol-3-phosphate dehydrogenase [NAD(+)], cytoplasmic (Gpd1l)
2. Anteisopentacosanoyl-CoA + Glycerol 3-phosphate => Coenzyme A + LPA(a-25:0/0:0); catalysed by Glycerol-3-phosphate acyltransferase 2, mitochondrial (Gpat2)
3. Transport: LPA(a-25:0/0:0) [Mitochondrial Outer Membrane] => LPA(a-25:0/0:0) [Endoplasmic Reticulum Membrane]
4. LPA(a-25:0/0:0) + Isoheptadecanoyl-CoA => Coenzyme A + PA(a-25:0/i-17:0); catalysed by 1-acylglycerol-3-phosphate O-acyltransferase 1
5. Water + PA(a-25:0/i-17:0) => Phosphate + DG(a-25:0/i-17:0/0:0); catalysed by Lipin 2
6. Isononadecanoyl-CoA + DG(a-25:0/i-17:0/0:0) => Coenzyme A + TG(a-25:0/i-17:0/i-19:0); catalysed by Diacylglycerol O-acyltransferase (Dgat1)

## Linked pathways
Glycolysis via Dihydroxyacetone phosphate

## Proteins
Glycerol-3-phosphate dehydrogenase [NAD(+)] (Gpd1l, D3ZAP9); Glycerol-3-phosphate acyltransferase 2, mitochondrial (Gpat2, D3ZI76); 1-acylglycerol-3-phosphate O-acyltransferase 1; Lipin 2; Diacylglycerol O-acyltransferase 1 (Dgat1, Q9ERM3)

## Metabolites
Anteisopentacosanoyl-CoA; Coenzyme A; DG(a-25:0/i-17:0/0:0); Dihydroxyacetone phosphate; Glycerol 3-phosphate; Hydrogen Ion; Isoheptadecanoyl-CoA; Isononadecanoyl-CoA; LPA(a-25:0/0:0); NAD; NADH; PA(a-25:0/i-17:0); Phosphate; TG(a-25:0/i-17:0/i-19:0); Water

## Description
A triglyceride (TG, triacylglycerol, TAG, or triacylglyceride) is an ester derived from glycerol and three fatty acids. Triglycerides are the main constituents of body fat in humans and other animals, as well as vegetable fat. They are also present in the blood to enable the bidirectional transference of adipose fat and blood glucose from the liver, and are a major component of human skin oils (Wikipedia). De novo biosynthesis of triglycerides is also known as the phosphatidic acid pathway, and it is mainly associated with the liver and adipose tissue. All membrane-localized enzymes are coloured dark green in the image. First, dihydroxyacetone phosphate (or glycerone phosphate) from glycolysis is used by the cytosolic enzyme glycerol-3-phosphate dehydrogenase [NAD(+)] to synthesize sn-glycerol 3-phosphate. Second, the mitochondrial outer membrane enzyme glycerol-3-phosphate acyltransferase esterifies an acyl-group to the sn-1 position of sn-glycerol 3-phosphate to form 1-acyl-sn-glycerol 3-phosphate (lysophosphatidic acid or LPA). The next three steps are localized to the endoplasmic reticulum membrane. The enzyme 1-acyl-sn-glycerol-3-phosphate acyltransferase converts LPA into phosphatidic acid (1,2-diacyl-sn-glycerol 3-phosphate) by esterifying an acyl-group to the sn-2 position of the glycerol backbone. Next, magnesium-dependent phosphatidate phosphatase catalyzes the conversion of phosphatidic acid into diacylglycerol. Last, the enzyme diacylglycerol O-acyltransferase synthesizes triacylglycerol from diacylglycerol and a fatty acyl-CoA.

Pathway: De Novo Triacylglycerol Biosynthesis TG(a-25:0/i-17:0/i-19:0) (SMP0107211, PW108252)